bin_013 (David-Lee86/min-com-choc): protein S-nitrosylation and denitrosylation
Organism: an organism or community that the file does not name
5 reactions and 1 gene.

1. RXN-17884
   S-nitrosoglutathione + NADH + H+ -> S-(hydroxysulfenamide)glutathione + NAD+  (cytosol)
   Genes: bin_013_contig32_8845_9954_+

2. RXN-17886
   S-(hydroxysulfenamide)glutathione + glutathione -> glutathione disulfide + hydroxylamine  (cytosol)

3. Ammonia:(acceptor) oxidoreductase
   2 H+ + hydroxylamine + NADH -> ammonium + H2O + NAD+  (cytosol)

4. RXN-17880
   a [protein]-L-cysteine + nitric oxide + dioxygen -> a [protein] 3-nitrosothio-L-alanine + superoxide + H+  (cytosol)

5. RXN-17887
   a [protein] 3-nitrosothio-L-alanine + glutathione <-> a [protein]-L-cysteine + S-nitrosoglutathione  (cytosol)